SRR9219934.asm1 (Gibbons-Lab/2021_microbiome_course_data): Membrane bioenergetics
Organism: an organism or community that the file does not name
5 reactions and 16 genes.
The model file names no subsystems; reactions are grouped by the subsystem or pathway that their identifiers have in BiGG, VMH, KEGG or MetaCyc, so a group may be only a fragment of its pathway.

reaction | equation | compartment | EC | gene rule | PMID
Menaquinol oxidase  71 protons | 2 H+ [cytosol] + Menaquinol 7 [cytosol] + 0.5 O2 [cytosol] => H2O [cytosol] + 2 H+ [extracellular space] + Menaquinone 7 [cytosol] | several | - | (k141_183_90 and k141_31_66) or (k141_206_62 and k141_206_63) or (k141_176_90 and k141_176_91 and k141_183_90 and k141_31_66) | -
Menauinol oxidase  72 protons | 4 H+ [cytosol] + Menaquinol 7 [cytosol] + 0.5 O2 [cytosol] => H2O [cytosol] + 4 H+ [extracellular space] + Menaquinone 7 [cytosol] | several | - | k141_206_61 and k141_206_62 and k141_206_63 | -
FMN reductase  NADPH dependent | FMN C17H19N4O9P + H+ + Nicotinamide adenine dinucleotide phosphate - reduced => Flavin mononucleotide reduced C17H21N4O9P + Nicotinamide adenine dinucleotide phosphate | cytosol | - | k141_176_52 | -
Heme O synthase | Farnesyl diphosphate + H2O + Protoheme => Heme O C49H56FeN4O5 + Diphosphate | cytosol | 2.5.1.- | k141_206_65 | -
Nitrate reductase | 2 H+ [cytosol] + Menaquinol 7 [cytosol] + Nitrate [cytosol] => H2O [cytosol] + 2 H+ [extracellular space] + Menaquinone 7 [cytosol] + Nitrite [cytosol] | several | - | k141_39_186 or (k141_159_57 and k141_39_186) or (k141_175_10 and k141_175_7 and k141_22_30) or (k141_175_10 and k141_175_8 and k141_175_9) | -

Genes: k141_183_90, k141_31_66, k141_206_62, k141_206_63, k141_176_90, k141_176_91, k141_206_61, k141_176_52, k141_206_65, k141_39_186, k141_159_57, k141_175_10, k141_175_7, k141_22_30, k141_175_8, k141_175_9